One subsystem of BiGGr 562_13783, a genome-scale metabolic model of Escherichia coli (genome 562.13783): 14 reactions and 27 genes.
The model file names no subsystems; reactions are grouped by the subsystem or pathway that their identifiers have in BiGG, VMH, KEGG or MetaCyc, so a group may be only a fragment of its pathway.

1. Sulfate adenyltransferase, EC 2.7.7.4
   ATP(4-) + GTP(4-) + water + sulfate → 5'-adenylyl sulfate(2-) + GDP(3-) + hydrogenphosphate + diphosphate(3-)  (cytosol)
   Genes: JHIPOGAN_02644 and JHIPOGAN_02645

2. adenylyl-sulfate kinase, EC 2.7.1.25
   5'-adenylyl sulfate(2-) + ATP(4-) → ADP(3-) + hydron + 3'-phosphonato-5'-adenylyl sulfate(4-)  (cytosol)
   Genes: JHIPOGAN_02646

3. sulfite reductase (NADPH2), EC 1.8.1.2
   5 hydron + 3 NADPH(4-) + sulfite → 3 water + hydrogen sulfide + 3 NADP(3-)  (cytosol)
   Genes: JHIPOGAN_02631 and JHIPOGAN_02632

4. cysteine synthase, EC 2.5.1.47, 2.5.1.65
   O-acetyl-L-serine + hydrogen sulfide → acetate + L-cysteine zwitterion + hydron  (cytosol)
   Genes: JHIPOGAN_04630 or JHIPOGAN_04624

5. Cysteine Desulfhydrase, EC 4.4.1.1, 4.4.1.28, 4.4.1.8
   L-cysteine zwitterion + water → hydrogen sulfide + ammonium + pyruvate  (cytosol)
   Genes: JHIPOGAN_02315 or JHIPOGAN_01592

6. cysteine transaminase irreversible, EC 2.6.1.1, 2.6.1.3
   2-oxoglutarate(2-) + L-cysteine zwitterion → L-glutamate(1-) + 3-mercaptopyruvate  (cytosol)
   Genes: JHIPOGAN_05038

7. 3-mercaptopyruvate sulfurtransferase, EC 2.8.1.2
   hydrogen cyanide + 3-mercaptopyruvate → hydron + pyruvate + thiocyanate  (cytosol)
   Genes: JHIPOGAN_04747

8. L-cysteine sulfinic acid desulfurase, EC 4.1.1.12, 4.4.1.1
   3-sulfinato-L-alaninate(2-) + 2 hydron → L-alanine + sulfur dioxide  (cytosol)
   Genes: JHIPOGAN_02584 or JHIPOGAN_03664

9. Phosphoadenylyl-sulfate reductase (thioredoxin)
   Reduced thioredoxin + 3'-phosphonato-5'-adenylyl sulfate(4-) → Oxidized thioredoxin + 2 hydron + adenosine 3',5'-bismonophosphate(4-) + sulfite  (cytosol)
   Genes: (JHIPOGAN_04810 and JHIPOGAN_02633) or (JHIPOGAN_01523 and JHIPOGAN_02633)

10. 3',5'-bisphosphate nucleotidase, EC 3.1.3.7, 3.1.3.97
   water + adenosine 3',5'-bismonophosphate(4-) → adenosine 5'-monophosphate(2-) + hydrogenphosphate  (cytosol)
   Genes: JHIPOGAN_00985

11. Phosphoadenylyl-sulfate reductase (glutaredoxin)
   Glutaredoxin (reduced) + 3'-phosphonato-5'-adenylyl sulfate(4-) → Glutaredoxin (oxidized) + 2 hydron + adenosine 3',5'-bismonophosphate(4-) + sulfite  (cytosol)
   Genes: (JHIPOGAN_01689 and JHIPOGAN_02633) or (JHIPOGAN_05119 and JHIPOGAN_02633) or (JHIPOGAN_02879 and JHIPOGAN_02633) or (JHIPOGAN_03637 and JHIPOGAN_02633)

12. serine O-acetyltransferase, EC 2.3.1.30
   acetyl-CoA(4-) + L-serine ⇌ O-acetyl-L-serine + coenzyme A(4-)  (cytosol)
   Genes: JHIPOGAN_01692

13. alanyl aminopeptidase (cys-gly), EC 3.4.11.1, 3.4.11.2, 3.4.11.23
   L-cysteinylglycine zwitterion + water → L-cysteine zwitterion + glycine  (cytosol)
   Genes: JHIPOGAN_05034 or JHIPOGAN_00943 or JHIPOGAN_04749 or JHIPOGAN_00555

14. D-cysteine desulfhydrase, EC 4.4.1.15
   D-cysteine zwitterion + water → hydrogen sulfide + ammonium + pyruvate  (cytosol)
   Genes: JHIPOGAN_03991

Subsystem: Cysteine Metabolism